Metabolic pathways - Mycobacteroides salmoniphilum (part 6 of 8)
KEGG pathway msal01100
Organism: Mycobacteroides salmoniphilum (Prokaryotes > Bacteria > Actinomycetota > Mycobacteroides)
The steps and any description are KEGG's general ones. This genome's genes are matched to them by orthology.

Further reactions
L-Cystathionine <=> L-Cysteine. L-Cystathionine + H2O <=> L-Cysteine + Ammonia + 2-Oxobutanoate (R01001, EC 4.4.1.1). Catalysed by cystathionine gamma-lyase: metC (DSM43276_03082).
Propanoyl-CoA <=> Propenoyl-CoA. Propanoyl-CoA + Oxygen <=> Propenoyl-CoA + Hydrogen peroxide (R12356, EC 1.3.3.6). Catalysed by acyl-CoA oxidase: acrC_6.
3-Oxopropanoate <=> Acetyl-CoA. 3-Oxopropanoate + CoA + NAD+ <=> Acetyl-CoA + CO2 + NADH + H+ (R00705, EC 1.2.1.18, 1.2.1.27). Catalysed by malonate-semialdehyde dehydrogenase (acetylating) / methylmalonate-semialdehyde dehydrogenase: mmsA (DSM43276_01057).
3-Oxopropanoate <=> Acetyl-CoA. 3-Oxopropanoate + CoA + NADP+ <=> Acetyl-CoA + CO2 + NADPH + H+ (R00706, EC 1.2.1.18). Catalysed by malonate-semialdehyde dehydrogenase (acetylating) / methylmalonate-semialdehyde dehydrogenase: mmsA.
Palmitoyl-CoA <=> 3-Dehydrosphinganine. Palmitoyl-CoA + L-Serine <=> 3-Dehydrosphinganine + CoA + CO2 (R01281, EC 2.3.1.50). Catalysed by serine palmitoyltransferase: kbl.
L-Serine <=> Pyruvate. L-Serine <=> Pyruvate + Ammonia (R00220, EC 4.3.1.19). Catalysed by threonine dehydratase: tdcB, ilvA.
3-Aminopropanal <=> beta-Alanine. 3-Aminopropanal + NAD+ + H2O <=> beta-Alanine + NADH + H+ (R00904, EC 1.2.1.3). Catalysed by aldehyde dehydrogenase (NAD+): ald_1, geoB, alkH.
L-Aspartate <=> (2S)-2-Nitrobutanedioate. L-Aspartate + 3 NADPH + 3 H+ + 3 Oxygen <=> (2S)-2-Nitrobutanedioate + 3 NADP+ + 4 H2O (R12907, EC 1.14.13.248). Catalysed by L-aspartate N-monooxygenase (nitrosuccinate-forming): DSM43276_00245.
(2S)-2-Nitrobutanedioate <=> Nitrite. (2S)-2-Nitrobutanedioate <=> Fumarate + Nitrite (R12947, EC 4.3.99.5). Catalysed by nitrosuccinate lyase: pcaB (DSM43276_00246).
8-Amino-7-(carboxyamino)nonanoate <=> Dethiobiotin. 8-Amino-7-(carboxyamino)nonanoate + ATP <=> Dethiobiotin + ADP + Orthophosphate (R12934, EC 6.3.3.3). Catalysed by dethiobiotin synthetase: bioD.
D-Glucose 1-phosphate <=> CDP-glucose. CTP + D-Glucose 1-phosphate <=> Diphosphate + CDP-glucose (R00956, EC 2.7.7.33). Catalysed by glucose-1-phosphate cytidylyltransferase: rfbF (DSM43276_02317).
1D-myo-Inositol 3-phosphate <=> myo-Inositol. 1D-myo-Inositol 3-phosphate + H2O <=> myo-Inositol + Orthophosphate (R01187, EC 3.1.3.25). Catalysed by myo-inositol-1(or 4)-monophosphatase: impA (DSM43276_02357), suhB (DSM43276_02787).
N4-Acetylaminobutanal <=> 4-Acetamidobutanoate. N4-Acetylaminobutanal + NAD+ + H2O <=> 4-Acetamidobutanoate + NADH + H+ (R05050, EC 1.2.1.3). Catalysed by aldehyde dehydrogenase (NAD+): ald_1, geoB, alkH.
2-Oxo-2,3-dihydrofuran-5-acetate <=> 3-Oxoadipate. 2-Oxo-2,3-dihydrofuran-5-acetate + H2O <=> 3-Oxoadipate (R02991, EC 3.1.1.24). Catalysed by 3-oxoadipate enol-lactonase: catD_1 (DSM43276_00297), ydjP (DSM43276_00402).
1-Acyl-sn-glycerol 3-phosphate <=> Phosphatidate. Phosphatidate + CoA <=> 1-Acyl-sn-glycerol 3-phosphate + Acyl-CoA (R02241, EC 2.3.1.51). Catalysed by 1-acyl-sn-glycerol-3-phosphate acyltransferase: plsC_3 (DSM43276_01777).
1,2-Diacyl-sn-glycerol <=> Triacylglycerol. Triacylglycerol + CoA <=> 1,2-Diacyl-sn-glycerol + Acyl-CoA (R02251, EC 2.3.1.20). Catalysed by wax synthase / diacylglycerol O-acyltransferase: DSM43276_00416, DSM43276_01713, tgs3 (DSM43276_03376), DSM43276_03778, tgs2 (DSM43276_04385); diacylglycerol O-acyltransferase / trehalose O-mycolyltransferase / mycolyltransferase Ag85: fbpC_1, fbpA_1, fbpA_2.
2,5-Dioxopentanoate <=> 2-Oxoglutarate. 2,5-Dioxopentanoate + NADP+ + H2O <=> 2-Oxoglutarate + NADPH + H+ (R00264, EC 1.2.1.3). Catalysed by aldehyde dehydrogenase (NAD+): ald_1, geoB, alkH.
1-Acylglycerol <=> Glycerol. 1-Acylglycerol + H2O <=> Glycerol + Fatty acid (R01351, EC 3.1.1.23). Catalysed by acylglycerol lipase: ytpA (DSM43276_04395).
alpha-D-Glucose 6-phosphate <=> D-Glucose 1-phosphate. D-Glucose 1-phosphate <=> alpha-D-Glucose 6-phosphate (R00959, EC 5.4.2.2). Catalysed by phosphoglucomutase: pgm.
Benzyl alcohol <=> Benzaldehyde. Benzyl alcohol + NAD+ <=> Benzaldehyde + NADH + H+ (R01763, EC 1.1.1.90). Catalysed by aryl-alcohol dehydrogenase: geoA.
L-Ornithine <=> D-Ornithine (R00672, EC 5.1.1.12). Catalysed by ornithine racemase: DSM43276_02811.
L-Arogenate <=> L-Phenylalanine. L-Arogenate <=> L-Phenylalanine + H2O + CO2 (R00691, EC 4.2.1.51). Catalysed by prephenate dehydratase: pheA.
L-Glutamate 5-semialdehyde <=> L-Glutamate. L-Glutamate 5-semialdehyde + NADP+ + H2O <=> L-Glutamate + NADPH + H+ (R13148, EC 1.2.1.88). Catalysed by 1-pyrroline-5-carboxylate dehydrogenase: rocA1 (DSM43276_01196).
O-Acetyl-L-serine + Hydrogen sulfide <=> L-Cysteine. O-Acetyl-L-serine + Hydrogen sulfide <=> L-Cysteine + Acetate (R00897, EC 2.5.1.47). Catalysed by cysteine synthase: sbnA_1 (DSM43276_00357).
Betaine aldehyde <=> Betaine. Betaine aldehyde + NAD+ + H2O <=> Betaine + NADH + 2 H+ (R02565, EC 1.2.1.8). Catalysed by betaine-aldehyde dehydrogenase: prr_1 (DSM43276_03119), prr_2 (DSM43276_04084).
Betaine aldehyde <=> Betaine. Betaine aldehyde + NADP+ + H2O <=> Betaine + NADPH + 2 H+ (R02566, EC 1.2.1.8). Catalysed by betaine-aldehyde dehydrogenase: prr_1, prr_2.
Nitrite <=> Ammonia. Ammonia + 3 NAD+ + 2 H2O <=> Nitrite + 3 NADH + 3 H+ (R00787, EC 1.7.1.15). Catalysed by nitrite reductase (NADH) large subunit: nasD (DSM43276_03347); nitrite reductase (NADH) small subunit: nirD (DSM43276_03346).
D-Arginine <=> 5-Guanidino-2-oxopentanoate. D-Arginine + Acceptor + H2O <=> 5-Guanidino-2-oxopentanoate + Ammonia + Reduced acceptor (R11018, EC 1.4.99.6). Catalysed by D-arginine dehydrogenase: hcnC (DSM43276_04562).
Hexadecanoic acid <=> Palmitoyl-CoA. ATP + Hexadecanoic acid + CoA <=> AMP + Palmitoyl-CoA + Diphosphate (R01280, EC 6.2.1.3). Catalysed by long-chain-fatty-acid---CoA ligase: DSM43276_01771.
Ubiquinone + NADH + H+ => Ubiquinol + NAD+. Ubiquinone + NADH + H+ + 4 H+ <=> Ubiquinol + NAD+ + 4 H+ (R11945, EC 7.1.1.2). Catalysed by NADH-quinone oxidoreductase subunit A: ndhC (DSM43276_01848); NADH-quinone oxidoreductase subunit B: nqo6 (DSM43276_01849); NADH-quinone oxidoreductase subunit C: nuoC1 (DSM43276_01850); NADH-quinone oxidoreductase subunit D: nqo4 (DSM43276_01851); NADH-quinone oxidoreductase subunit E: nuoE (DSM43276_01852); NADH-quinone oxidoreductase subunit F: nqo1 (DSM43276_01853); NADH-quinone oxidoreductase subunit G: nqo3 (DSM43276_01854); NADH-quinone oxidoreductase subunit H: nqo8 (DSM43276_01855); NADH-quinone oxidoreductase subunit I: nqo9 (DSM43276_01856); NADH-quinone oxidoreductase subunit J: nuoJ (DSM43276_01857); NADH-quinone oxidoreductase subunit K: DSM43276_01858; NADH-quinone oxidoreductase subunit L: DSM43276_01859; NADH-quinone oxidoreductase subunit M: nuoM (DSM43276_01860); NADH-quinone oxidoreductase subunit N: nuoN (DSM43276_01861).
D-Ribose 5-phosphate <=> 5-Phospho-alpha-D-ribose 1-diphosphate. ATP + D-Ribose 5-phosphate <=> AMP + 5-Phospho-alpha-D-ribose 1-diphosphate (R01049, EC 2.7.6.1). Catalysed by ribose-phosphate pyrophosphokinase: prs_1 (DSM43276_00889), prs_2 (DSM43276_01003).
D-Ribose 5-phosphate + D-Glyceraldehyde 3-phosphate + L-Glutamine <=> Pyridoxal phosphate. D-Ribose 5-phosphate + D-Glyceraldehyde 3-phosphate + L-Glutamine <=> Pyridoxal phosphate + L-Glutamate + 3 H2O + Orthophosphate (R10089, EC 4.3.3.6). Catalysed by pyridoxal 5'-phosphate synthase pdxS subunit: pdxS (DSM43276_02613); pyridoxal 5'-phosphate synthase pdxT subunit: pdxT (DSM43276_02611).
2-Oxoadipate <=> Glutaryl-CoA. 2-Oxoadipate + CoA + NAD+ <=> Glutaryl-CoA + CO2 + NADH + H+ (R01933, EC 1.2.1.-). Catalysed by dihydrolipoyl dehydrogenase: lpdC.
2-Heptyl-3-hydroxy-quinolone <=> N-Octanoylanthranilate. 2-Heptyl-3-hydroxy-quinolone + Oxygen <=> N-Octanoylanthranilate + CO (R13727, EC 1.13.11.-). Catalysed by 2-heptyl-3-hydroxy-4(1H)-quinolone dioxygenase: hod (DSM43276_04506).
Malonyl-[acyl-carrier protein] + Hexadecanoyl-[acp] <=> 3-Oxostearoyl-[acp]. Hexadecanoyl-[acp] + Malonyl-[acyl-carrier protein] <=> 3-Oxostearoyl-[acp] + Acyl-carrier protein + CO2 (R07762, EC 2.3.1.-). Catalysed by fatty acid synthase, bacteria type: DSM43276_01368.
3-Oxostearoyl-[acp] <=> (3R)-3-Hydroxyoctadecanoyl-[acyl-carrier protein]. 3-Oxostearoyl-[acp] + NADPH + H+ <=> (3R)-3-Hydroxyoctadecanoyl-[acyl-carrier protein] + NADP+ (R07763, EC 1.1.1.100, 2.3.1.-). Catalysed by 3-oxoacyl-[acyl-carrier protein] reductase: novJ, bdcA, fabG_3, fabG_5, fabG_8, fabG_11, fabG_14; fatty acid synthase, bacteria type: DSM43276_01368.
(3R)-3-Hydroxyoctadecanoyl-[acyl-carrier protein] <=> (2E)-Octadecenoyl-[acp]. (3R)-3-Hydroxyoctadecanoyl-[acyl-carrier protein] <=> (2E)-Octadecenoyl-[acp] + H2O (R07764, EC 2.3.1.-). Catalysed by fatty acid synthase, bacteria type: DSM43276_01368.
(2E)-Octadecenoyl-[acp] <=> Octadecanoyl-[acyl-carrier protein]. (2E)-Octadecenoyl-[acp] + NADH + H+ <=> Octadecanoyl-[acyl-carrier protein] + NAD+ (R07765, EC 1.3.1.9, 2.3.1.-). Catalysed by enoyl-[acyl-carrier protein] reductase II: DSM43276_03819; fatty acid synthase, bacteria type: DSM43276_01368.
Retinol <=> Retinal. Retinol + NAD+ <=> Retinal + NADH + H+ (R02124, EC 1.1.1.1). Catalysed by S-(hydroxymethyl)glutathione dehydrogenase / alcohol dehydrogenase: DSM43276_04401; alcohol dehydrogenase, propanol-preferring: adh_2 (DSM43276_02293), adhT (DSM43276_04508).
CoA <=> Acyl-carrier protein. CoA + Apo-[acyl-carrier protein] <=> Adenosine 3',5'-bisphosphate + Acyl-carrier protein (R01625, EC 2.7.8.7). Catalysed by holo-[acyl-carrier protein] synthase: acpS (DSM43276_01369); enterobactin synthetase component D / holo-[acyl-carrier protein] synthase: npt (DSM43276_02901).
Acyl-carrier protein <=> Pantetheine 4'-phosphate. Acyl-carrier protein + H2O <=> Pantetheine 4'-phosphate + Apo-[acyl-carrier protein] (R01623, EC 3.1.4.14). Catalysed by [acyl-carrier-protein] phosphodiesterase: DSM43276_02902.
Pantetheine 4'-phosphate <=> Dephospho-CoA. Dephospho-CoA + H2O <=> Pantetheine 4'-phosphate + AMP (R03036, EC 3.6.1.9). Catalysed by nucleoside triphosphate diphosphatase: mazG (DSM43276_01014).
Hexadecanoyl-[acp] <=> Hexadecenoyl-[acyl-carrier protein]. Hexadecanoyl-[acp] + 2 Reduced ferredoxin + Oxygen + 2 H+ <=> Hexadecenoyl-[acyl-carrier protein] + 2 Oxidized ferredoxin + 2 H2O (R08161, EC 1.14.19.2). Catalysed by acyl-[acyl-carrier protein] desaturase: desA1_1 (DSM43276_00673), desA1_2 (DSM43276_01869), desA1_3 (DSM43276_02252), desA1_4 (DSM43276_03143), desA1_5 (DSM43276_04258); acyl-[acyl-carrier protein] desaturase: desA2 (DSM43276_01099).
Hexadecanoyl-[acp] <=> Palmitoyl-CoA. Hexadecanoyl-[acp] + CoA <=> Palmitoyl-CoA + Acyl-carrier protein (R10700, EC 2.3.1.-). Catalysed by fatty acid synthase, bacteria type: DSM43276_01368.
Acetoacetyl-CoA <=> Acetoacetate. ATP + Acetoacetate + CoA <=> AMP + Diphosphate + Acetoacetyl-CoA (R01357, EC 6.2.1.16). Catalysed by acetoacetyl-CoA synthetase: acsA_2 (DSM43276_04238).
Acetoacetyl-CoA <=> (S)-3-Hydroxybutanoyl-CoA. (S)-3-Hydroxybutanoyl-CoA + NADP+ <=> Acetoacetyl-CoA + NADPH + H+ (R01976, EC 1.1.1.157). Catalysed by 3-hydroxybutyryl-CoA dehydrogenase: fadB2.
(S)-3-Hydroxybutanoyl-CoA <=> (R)-3-Hydroxybutanoyl-CoA (R03276, EC 5.1.2.3). Catalysed by 3-hydroxyacyl-CoA dehydrogenase / enoyl-CoA hydratase / 3-hydroxybutyryl-CoA epimerase: fadJ.
(R)-3-Hydroxybutanoyl-CoA <=> Poly-beta-hydroxybutyrate. n (R)-3-Hydroxybutanoyl-CoA <=> Poly-beta-hydroxybutyrate + n CoA (R04254, EC 2.3.1.304). Catalysed by poly[(R)-3-hydroxyalkanoate] polymerase subunit PhaC: phbC (DSM43276_02636).
3-Oxopropanoate <=> beta-Alanine. beta-Alanine + 2-Oxoglutarate <=> 3-Oxopropanoate + L-Glutamate (R00908, EC 2.6.1.19, 2.6.1.55). Catalysed by 4-aminobutyrate aminotransferase: davT_2; 4-aminobutyrate aminotransferase / (S)-3-amino-2-methylpropionate transaminase / 5-aminovalerate transaminase: puuE; taurine---2-oxoglutarate transaminase: davT_1 (DSM43276_01565).
Propanoyl-CoA <=> Propanoyl phosphate. Propanoyl-CoA + Orthophosphate <=> Propanoyl phosphate + CoA (R00921, EC 2.3.1.8). Catalysed by phosphate acetyltransferase: pta.
Propanoyl-CoA <=> 2-Methylacetoacetyl-CoA. Propanoyl-CoA + Acetyl-CoA <=> CoA + 2-Methylacetoacetyl-CoA (R00927, EC 2.3.1.16). Catalysed by acetyl-CoA acyltransferase: pcaF_2, fadA_1, pcaF_1, fadI_1, paaJ, fadA_4.
Propanoyl-CoA <=> Enzyme N6-(S-propyldihydrolipoyl)lysine. Propanoyl-CoA + Enzyme N6-(dihydrolipoyl)lysine <=> CoA + Enzyme N6-(S-propyldihydrolipoyl)lysine (R10998, EC 2.3.1.168). Catalysed by 2-oxoisovalerate dehydrogenase E2 component (dihydrolipoyl transacylase): pdhC.
2,5-Dichloro-4-oxohex-2-enedioate <=> 2,5-Dichloro-carboxymethylenebut-2-en-4-olide. 2,5-Dichloro-carboxymethylenebut-2-en-4-olide + H2O <=> 2,5-Dichloro-4-oxohex-2-enedioate (R06835, EC 3.1.1.45). Catalysed by carboxymethylenebutenolidase: clcD_1 (DSM43276_02004), clcD_2 (DSM43276_03426).
L-Glutamate <=> L-Glutamine. L-Glutamine + H2O <=> L-Glutamate + Ammonia (R00256, EC 3.5.1.2, 6.3.5.5). Catalysed by carbamoyl-phosphate synthase large subunit: carB; carbamoyl-phosphate synthase small subunit: carA; phosphoribosylformylglycinamidine synthase subunit PurQ / glutaminase: purQ.
L-Glutamate <=> D-Glutamate (R00260, EC 5.1.1.3). Catalysed by glutamate racemase: murI (DSM43276_01345).
2-Oxoglutarate <=> L-Glutamate. 2 L-Glutamate + NADP+ <=> L-Glutamine + 2-Oxoglutarate + NADPH + H+ (R00114, EC 1.4.1.13). Catalysed by glutamate synthase (NADPH) large chain: gltB_1, gltB_3; glutamate synthase (NADPH) small chain: gltB_2.
L-Glutamate <=> (S)-1-Pyrroline-5-carboxylate. (S)-1-Pyrroline-5-carboxylate + NAD+ + 2 H2O <=> L-Glutamate + NADH + H+ (R00707, EC 1.2.1.88). Catalysed by 1-pyrroline-5-carboxylate dehydrogenase: rocA1.
2-Oxoglutarate <=> L-Glutamate. L-Glutamate + NAD+ + H2O <=> 2-Oxoglutarate + Ammonia + NADH + H+ (R00243, EC 1.4.1.2). Catalysed by glutamate dehydrogenase: gdh_1 (DSM43276_01424).
L-erythro-4-Hydroxyglutamate <=> L-1-Pyrroline-3-hydroxy-5-carboxylate. L-1-Pyrroline-3-hydroxy-5-carboxylate + NAD+ + 2 H2O <=> L-erythro-4-Hydroxyglutamate + NADH + H+ (R04444, EC 1.2.1.88). Catalysed by 1-pyrroline-5-carboxylate dehydrogenase: rocA1.
L-erythro-4-Hydroxyglutamate <=> L-1-Pyrroline-3-hydroxy-5-carboxylate. L-1-Pyrroline-3-hydroxy-5-carboxylate + NADP+ + 2 H2O <=> L-erythro-4-Hydroxyglutamate + NADPH + H+ (R04445, EC 1.2.1.88). Catalysed by 1-pyrroline-5-carboxylate dehydrogenase: rocA1.
L-erythro-4-Hydroxyglutamate <=> L-4-Hydroxyglutamate semialdehyde. L-erythro-4-Hydroxyglutamate + NADH + H+ <=> L-4-Hydroxyglutamate semialdehyde + NAD+ + H2O (R05051, EC 1.2.1.88). Catalysed by 1-pyrroline-5-carboxylate dehydrogenase: rocA1.
Glyoxylate <=> Glycolate. Glycolate + Acceptor <=> Glyoxylate + Reduced acceptor (R00476, EC 1.1.99.14). Catalysed by glycolate dehydrogenase FAD-linked subunit: DSM43276_01266.
(S)-Lactate <=> Acetate. (S)-Lactate + Oxygen <=> Acetate + CO2 + H2O (R00319, EC 1.13.12.4). Catalysed by lactate 2-monooxygenase: DSM43276_01841.
Acetate <=> Acetyl adenylate. ATP + Acetate <=> Diphosphate + Acetyl adenylate (R00316, EC 6.2.1.1). Catalysed by acetyl-CoA synthetase: acsA_1.
Acetyl adenylate <=> Acetyl-CoA. Acetyl adenylate + CoA <=> AMP + Acetyl-CoA (R00236, EC 6.2.1.1). Catalysed by acetyl-CoA synthetase: acsA_1.
Acetaldehyde <=> Acetate. Acetaldehyde + NAD+ + H2O <=> Acetate + NADH + H+ (R00710, EC 1.2.1.3). Catalysed by aldehyde dehydrogenase (NAD+): ald_1, geoB, alkH.
Acetaldehyde <=> Acetate. Acetaldehyde + NADP+ + H2O <=> Acetate + NADPH + H+ (R00711, EC 1.2.1.-). Catalysed by aldehyde dehydrogenase: thcA_1 (DSM43276_00808), thcA_2 (DSM43276_02489).
Acetyl phosphate <=> Acetate. Acetyl phosphate + H2O <=> Acetate + Orthophosphate (R00317, EC 3.6.1.7). Catalysed by acylphosphatase: acyP (DSM43276_03038).
Pyruvate <=> L-Cysteine. L-Cysteine + H2O <=> Hydrogen sulfide + Pyruvate + Ammonia (R00782, EC 4.4.1.1, 4.4.1.28). Catalysed by cystathionine gamma-lyase: metC; L-cysteine desulfidase: sbnA_1.
L-Cystine <=> Thiocysteine. L-Cystine + H2O <=> Pyruvate + Ammonia + Thiocysteine (R02408, EC 4.4.1.1). Catalysed by cystathionine gamma-lyase: metC.
D-Alanine <=> D-Alanyl-D-alanine. ATP + 2 D-Alanine <=> ADP + Orthophosphate + D-Alanyl-D-alanine (R01150, EC 6.3.2.4). Catalysed by D-alanine-D-alanine ligase: ddl (DSM43276_03081).
Pyruvate <=> Mercaptopyruvate. Mercaptopyruvate + Thioredoxin <=> Hydrogen sulfide + Pyruvate + Thioredoxin disulfide (R03105, EC 2.8.1.2). Catalysed by thiosulfate/3-mercaptopyruvate sulfurtransferase: sseA_1 (DSM43276_00061), DSM43276_00659, sseA_2 (DSM43276_03436).
Pyruvate <=> Acetate. Pyruvate + Ubiquinone + H2O <=> Acetate + Ubiquinol + CO2 (R03145, EC 1.2.5.1). Catalysed by pyruvate dehydrogenase (quinone): poxB (DSM43276_04574).
L-Cysteine + [Enzyme]-cysteine <=> [Enzyme]-S-sulfanylcysteine. [Enzyme]-cysteine + L-Cysteine <=> [Enzyme]-S-sulfanylcysteine + L-Alanine (R07460, EC 2.8.1.7). Catalysed by cysteine desulfurase: iscS_1 (DSM43276_03146), iscS_2 (DSM43276_04500).
3-Sulfino-L-alanine <=> Hypotaurine. 3-Sulfino-L-alanine <=> Hypotaurine + CO2 (R02466, EC 4.1.1.15). Catalysed by glutamate decarboxylase: gadB.
Taurine <=> L-Cysteate. L-Cysteate <=> Taurine + CO2 (R01682, EC 4.1.1.15). Catalysed by glutamate decarboxylase: gadB.
Taurine <=> Sulfoacetaldehyde. Taurine + 2-Oxoglutarate <=> Sulfoacetaldehyde + L-Glutamate (R01684, EC 2.6.1.55). Catalysed by taurine---2-oxoglutarate transaminase: davT_1.
Phosphoenolpyruvate <=> Pyruvate. Nucleoside triphosphate + Pyruvate <=> NDP + Phosphoenolpyruvate (R02320, EC 2.7.1.40). Catalysed by pyruvate kinase: pyk.
Phosphoenolpyruvate <=> Enolpyruvoyl-2-diphospho-5'-guanosine. Phosphoenolpyruvate + GTP <=> Enolpyruvoyl-2-diphospho-5'-guanosine + Diphosphate (R12646, EC 2.7.7.105). Catalysed by 2-phospho-L-lactate/phosphoenolpyruvate guanylyltransferase: cofC.
Enolpyruvoyl-2-diphospho-5'-guanosine <=> Dehydro coenzyme F420-0. Enolpyruvoyl-2-diphospho-5'-guanosine + 7,8-Didemethyl-8-hydroxy-5-deazariboflavin <=> GMP + Dehydro coenzyme F420-0 (R12648, EC 2.7.8.28). Catalysed by LPPG:FO 2-phospho-L-lactate transferase: cofD.
Dehydro coenzyme F420-0 <=> Coenzyme F420-0. Coenzyme F420-0 + FMN <=> Dehydro coenzyme F420-0 + Reduced FMN (R12720, EC 1.3.8.17). Catalysed by dehydro coenzyme F420 reductase / coenzyme F420-0:L-glutamate ligase / coenzyme F420-1:gamma-L-glutamate ligase: fbiB_2.
Oxaloacetate <=> L-Aspartate. L-Aspartate + H2O + Oxygen <=> Oxaloacetate + Ammonia + Hydrogen peroxide (R00357, EC 1.4.3.16). Catalysed by L-aspartate oxidase: nadB_2.
2-Oxoglutarate <=> Succinyl-CoA. 2-Oxoglutarate + CoA + NAD+ <=> Succinyl-CoA + CO2 + NADH + H+ (R08549, EC 1.2.1.105). Catalysed by dihydrolipoyl dehydrogenase: lpdC; multifunctional 2-oxoglutarate metabolism enzyme: kgd.
D-Glutamate <=> D-Glutamine. D-Glutamine + H2O <=> D-Glutamate + Ammonia (R01579, EC 3.5.1.2). Catalysed by phosphoribosylformylglycinamidine synthase subunit PurQ / glutaminase: purQ.
Lanosterol <=> 4,4-Dimethyl-5alpha-cholesta-8,14,24-trien-3beta-ol. Lanosterol + 6 Reduced ferredoxin + 6 H+ + 3 Oxygen <=> 4,4-Dimethyl-5alpha-cholesta-8,14,24-trien-3beta-ol + Formate + 6 Oxidized ferredoxin + 4 H2O (R12323, EC 1.14.15.36). Catalysed by sterol 14alpha-demethylase: DSM43276_01080.
2-Methylpropanoyl-CoA <=> 2-Methylprop-2-enoyl-CoA. 2-Methylpropanoyl-CoA + Acceptor <=> 2-Methylprop-2-enoyl-CoA + Reduced acceptor (R02661, EC 1.3.8.5, 1.3.8.7). Catalysed by acyl-CoA dehydrogenase: acrC_1, mmgC_1, mmgC_3, mmgC_4, DSM43276_03303, acdA_8, mmgC_7, bbsG_2; short-chain 2-methylacyl-CoA dehydrogenase: mmgC_10 (DSM43276_04379).
2-Methylprop-2-enoyl-CoA <=> (S)-3-Hydroxyisobutyryl-CoA. 2-Methylprop-2-enoyl-CoA + H2O <=> (S)-3-Hydroxyisobutyryl-CoA (R04224, EC 4.2.1.17). Catalysed by enoyl-CoA hydratase: echA8_3, echA8_4, DSM43276_03173; 3-hydroxyacyl-CoA dehydrogenase / enoyl-CoA hydratase / 3-hydroxybutyryl-CoA epimerase: fadJ.
(S)-3-Hydroxyisobutyrate <=> (S)-Methylmalonate semialdehyde. (S)-3-Hydroxyisobutyrate + NAD+ <=> (S)-Methylmalonate semialdehyde + NADH + H+ (R05066, EC 1.1.1.31). Catalysed by 3-hydroxyisobutyrate dehydrogenase: mmsB_2 (DSM43276_01054), mmsB_3 (DSM43276_04344).
(S)-Methylmalonate semialdehyde <=> Propanoyl-CoA. (S)-Methylmalonate semialdehyde + CoA + NAD+ <=> Propanoyl-CoA + CO2 + NADH + H+ (R00935, EC 1.2.1.27). Catalysed by malonate-semialdehyde dehydrogenase (acetylating) / methylmalonate-semialdehyde dehydrogenase: mmsA.
(S)-Methylmalonate semialdehyde <=> Methylmalonate. (S)-Methylmalonate semialdehyde + NAD+ + H2O <=> Methylmalonate + NADH + H+ (R03869, EC 1.2.1.3). Catalysed by aldehyde dehydrogenase (NAD+): ald_1, geoB, alkH.
(S)-Methylmalonate semialdehyde <=> L-3-Aminoisobutanoate. L-3-Aminoisobutanoate + 2-Oxoglutarate <=> (S)-Methylmalonate semialdehyde + L-Glutamate (R04188, EC 2.6.1.22). Catalysed by 4-aminobutyrate aminotransferase / (S)-3-amino-2-methylpropionate transaminase / 5-aminovalerate transaminase: puuE.
2-Methylpropanoyl-CoA <=> [Dihydrolipoyllysine-residue (2-methylpropanoyl)transferase] S-(2-methylpropanoyl)dihydrolipoyllysine. 2-Methylpropanoyl-CoA + Enzyme N6-(dihydrolipoyl)lysine <=> CoA + [Dihydrolipoyllysine-residue (2-methylpropanoyl)transferase] S-(2-methylpropanoyl)dihydrolipoyllysine (R02662, EC 2.3.1.168). Catalysed by 2-oxoisovalerate dehydrogenase E2 component (dihydrolipoyl transacylase): pdhC.
2-Phenylacetamide <=> Phenylacetic acid. 2-Phenylacetamide + H2O <=> Phenylacetic acid + Ammonia (R02540, EC 3.5.1.4). Catalysed by amidase: nylA_1 (DSM43276_00641), aam_1 (DSM43276_01536), nylA_2 (DSM43276_01895), gatA_2 (DSM43276_03902).
L-Phenylalanine <=> 2-Phenylacetamide. L-Phenylalanine + Oxygen <=> 2-Phenylacetamide + CO2 (R00698, EC 1.11.1.21). Catalysed by catalase-peroxidase: katG (DSM43276_02193).
Mandelonitrile <=> Prunasin. Prunasin + H2O <=> Mandelonitrile + D-Glucose (R02558, EC 3.2.1.21). Catalysed by beta-glucosidase: bglA_1 (DSM43276_02983).
Prunasin <=> Amygdalin. Prunasin + D-Glucose <=> Amygdalin + H2O (R02985, EC 3.2.1.21). Catalysed by beta-glucosidase: bglA_1.
Quercetin <=> Isoquercitrin. Isoquercitrin + H2O <=> Quercetin + beta-D-Glucose (R13065, EC 3.2.1.21). Catalysed by beta-glucosidase: bglA_1.
4-Coumaryl alcohol <=> p-Hydroxyphenyl lignin (R04007, EC 1.11.1.21). Catalysed by catalase-peroxidase: katG.
Coniferyl alcohol <=> Guaiacyl lignin (R02596, EC 1.11.1.21). Catalysed by catalase-peroxidase: katG.
Sinapyl alcohol <=> Syringyl lignin (R03919, EC 1.11.1.21). Catalysed by catalase-peroxidase: katG.
Itaconate <=> Itaconyl-CoA. ATP + Itaconate + CoA <=> ADP + Orthophosphate + Itaconyl-CoA (R02404, EC 6.2.1.5). Catalysed by succinyl-CoA synthetase alpha subunit: sucD; succinyl-CoA synthetase beta subunit: sucC.
D-Fructose 6-phosphate <=> D-Fructose 1,6-bisphosphate. Diphosphate + D-Fructose 6-phosphate <=> Orthophosphate + D-Fructose 1,6-bisphosphate (R00764, EC 2.7.1.90). Catalysed by ATP-dependent phosphofructokinase / diphosphate-dependent phosphofructokinase: pfkA.
GTP <=> GMP. GTP + H2O <=> GMP + Diphosphate (R00426, EC 3.6.1.9). Catalysed by nucleoside triphosphate diphosphatase: mazG.
GTP <=> Guanosine 3'-diphosphate 5'-triphosphate. ATP + GTP <=> AMP + Guanosine 3'-diphosphate 5'-triphosphate (R00429, EC 2.7.6.5). Catalysed by GTP diphosphokinase / guanosine-3',5'-bis(diphosphate) 3'-diphosphatase: relA (DSM43276_02596).
Guanosine 3'-diphosphate 5'-triphosphate <=> Guanosine 3',5'-bis(diphosphate). Guanosine 3'-diphosphate 5'-triphosphate + H2O <=> Guanosine 3',5'-bis(diphosphate) + Orthophosphate (R03409, EC 3.6.1.11, 3.6.1.40). Catalysed by exopolyphosphatase / guanosine-5'-triphosphate,3'-diphosphate pyrophosphatase: gppA_1 (DSM43276_01024), gppA_2 (DSM43276_03835).
Guanosine 3',5'-bis(diphosphate) <=> GDP. Guanosine 3',5'-bis(diphosphate) + H2O <=> GDP + Diphosphate (R00336, EC 3.1.7.2). Catalysed by GTP diphosphokinase / guanosine-3',5'-bis(diphosphate) 3'-diphosphatase: relA.
GDP <=> GTP. GTP + Pyruvate <=> GDP + Phosphoenolpyruvate (R00430, EC 2.7.1.40). Catalysed by pyruvate kinase: pyk.
GTP <=> 3',5'-Cyclic GMP. GTP <=> 3',5'-Cyclic GMP + Diphosphate (R00434, EC 4.6.1.1). Catalysed by adenylate cyclase: cyaB_1 (DSM43276_00399), cyaB_3 (DSM43276_04370), DSM43276_04594.
Guanosine <=> Guanine. Guanosine + H2O <=> Guanine + D-Ribose (R01677, EC 3.2.2.1). Catalysed by purine nucleosidase: rihA (DSM43276_03509).
Guanine <=> GMP. GMP + Diphosphate <=> Guanine + 5-Phospho-alpha-D-ribose 1-diphosphate (R01229, EC 2.4.2.8). Catalysed by hypoxanthine phosphoribosyltransferase: hpt (DSM43276_00432).
Xanthosine <=> Xanthine. Xanthosine + H2O <=> Xanthine + D-Ribose (R02143, EC 3.2.2.1). Catalysed by purine nucleosidase: rihA.
Xanthine <=> Xanthosine 5'-phosphate. Xanthosine 5'-phosphate + Diphosphate <=> Xanthine + 5-Phospho-alpha-D-ribose 1-diphosphate (R02142, EC 2.4.2.8). Catalysed by hypoxanthine phosphoribosyltransferase: hpt.
Xanthosine <=> Xanthine. Xanthosine + Orthophosphate <=> Xanthine + alpha-D-Ribose 1-phosphate (R02297, EC 2.4.2.1). Catalysed by purine-nucleoside phosphorylase: punA.
dGTP <=> dGMP. dGTP + H2O <=> dGMP + Diphosphate (R01855, EC 3.6.1.-). Catalysed by XTP/dITP diphosphohydrolase: DSM43276_01348.
dGTP <=> Deoxyguanosine. dGTP + H2O <=> Deoxyguanosine + Triphosphate (R01856, EC 3.1.5.1). Catalysed by dGTPase: dgt (DSM43276_01569).
Deoxyguanosine <=> Guanine. Deoxyguanosine + Orthophosphate <=> Guanine + 2-Deoxy-D-ribose 1-phosphate (R01969, EC 2.4.2.1). Catalysed by purine-nucleoside phosphorylase: punA.
Dihydrofolate <=> Folate. Dihydrofolate + NAD+ <=> Folate + NADH + H+ (R02235, EC 1.5.1.3). Catalysed by dihydrofolate reductase: folA.
Folate <=> Tetrahydrofolate. Tetrahydrofolate + 2 NAD+ <=> Folate + 2 NADH + 2 H+ (R00937, EC 1.5.1.3). Catalysed by dihydrofolate reductase: folA.
Tetrahydrofolate <=> 10-Formyltetrahydrofolate. 10-Formyltetrahydrofolate + H2O <=> Formate + Tetrahydrofolate (R00944, EC 3.5.1.10). Catalysed by formyltetrahydrofolate deformylase: purU (DSM43276_01174).
Folinic acid <=> 5,10-Methenyltetrahydrofolate. ATP + Folinic acid + H+ <=> ADP + Orthophosphate + 5,10-Methenyltetrahydrofolate (R02301, EC 6.3.3.2). Catalysed by 5-formyltetrahydrofolate cyclo-ligase: DSM43276_00960.
Tetrahydrofolate <=> 10-Formyltetrahydrofolate. L-Methionyl-tRNA + 10-Formyltetrahydrofolate <=> Tetrahydrofolate + N-Formylmethionyl-tRNA (R03940, EC 2.1.2.9). Catalysed by methionyl-tRNA formyltransferase: fmt_1 (DSM43276_02508), fmt_2 (DSM43276_02734).
Tetrahydrofolate <=> 5,10-Methenyltetrahydrofolate. 5'-Phosphoribosylglycinamide + 5,10-Methenyltetrahydrofolate + H2O <=> 5'-Phosphoribosyl-N-formylglycinamide + Tetrahydrofolate (R04326, EC 2.1.2.2). Catalysed by phosphoribosylglycinamide formyltransferase 1: purN.
Folate <=> Tetrahydrofolate. Tetrahydrofolate + 2 NADP+ <=> Folate + 2 NADPH + 2 H+ (R00940, EC 1.5.1.3). Catalysed by dihydrofolate reductase: folA.
Dihydrofolate <=> Folate. Dihydrofolate + NADP+ <=> Folate + NADPH + H+ (R02236, EC 1.5.1.3). Catalysed by dihydrofolate reductase: folA.
L-Methionine <=> Methanethiol. O-Acetyl-L-homoserine + Methanethiol <=> L-Methionine + Acetate (R00651, EC 2.5.1.49). Catalysed by O-acetylhomoserine (thiol)-lyase: mdeA (DSM43276_03484).
Thiosulfate <=> Sulfite. Thiosulfate + Cyanide ion <=> Sulfite + Thiocyanate (R01931, EC 2.8.1.1). Catalysed by thiosulfate/3-mercaptopyruvate sulfurtransferase: sseA_1, DSM43276_00659, sseA_2.
Adenylyl sulfate <=> P1,P4-Bis(5'-adenosyl)tetraphosphate. Adenylyl sulfate + ATP <=> Sulfate + P1,P4-Bis(5'-adenosyl)tetraphosphate (R01618, EC 2.7.7.53). Catalysed by ATP adenylyltransferase: DSM43276_02618.
AMP <=> Adenosine. ATP + Adenosine <=> ADP + AMP (R00185, EC 2.7.1.20). Catalysed by adenosine kinase: adoK (DSM43276_01753).
Adenosine <=> Adenine. Adenosine + H2O <=> Adenine + D-Ribose (R01245, EC 3.2.2.1). Catalysed by purine nucleosidase: rihA.
Adenosine <=> Adenine. Adenosine + Orthophosphate <=> Adenine + alpha-D-Ribose 1-phosphate (R01561, EC 2.4.2.1). Catalysed by purine-nucleoside phosphorylase: punA; purine-nucleoside/S-methyl-5'-thioadenosine phosphorylase / adenosine deaminase: yfiH.
AMP <=> Adenine. AMP + Diphosphate <=> Adenine + 5-Phospho-alpha-D-ribose 1-diphosphate (R00190, EC 2.4.2.7). Catalysed by adenine phosphoribosyltransferase: apt (DSM43276_02597).
P1,P4-Bis(5'-adenosyl)tetraphosphate <=> ADP. ADP + ATP <=> Orthophosphate + P1,P4-Bis(5'-adenosyl)tetraphosphate (R00126, EC 2.7.7.53). Catalysed by ATP adenylyltransferase: DSM43276_02618.
ATP <=> AMP. ATP + H2O <=> AMP + Diphosphate (R00087, EC 3.6.1.9). Catalysed by nucleoside triphosphate diphosphatase: mazG.
ATP <=> 3',5'-Cyclic AMP. ATP <=> 3',5'-Cyclic AMP + Diphosphate (R00089, EC 4.6.1.1). Catalysed by adenylate cyclase: cyaB_1, cyaB_3, DSM43276_04594.
dATP <=> dADP. dATP + Pyruvate <=> dADP + Phosphoenolpyruvate (R01138, EC 2.7.1.40). Catalysed by pyruvate kinase: pyk.
dADP <=> dAMP. ATP + dAMP <=> ADP + dADP (R01547, EC 2.7.4.3). Catalysed by adenylate kinase: adk_2.
Deoxyadenosine <=> Deoxyinosine. Deoxyadenosine + H2O <=> Deoxyinosine + Ammonia (R02556, EC 3.5.4.4). Catalysed by adenosine deaminase: DSM43276_03468.
Deoxyadenosine <=> Adenine. Deoxyadenosine + Orthophosphate <=> Adenine + 2-Deoxy-D-ribose 1-phosphate (R02557, EC 2.4.2.1). Catalysed by purine-nucleoside phosphorylase: punA.
Dimethyl sulfone <=> Methanesulfonic acid. Dimethyl sulfone + 2 Reduced FMN + 2 Oxygen <=> Methanesulfonic acid + Formaldehyde + 2 FMN + 2 H2O (R10203, EC 1.14.14.35). Catalysed by dimethylsulfone monooxygenase: ssuD_2 (DSM43276_00934).
Methanesulfonic acid <=> Sulfite. Methanesulfonic acid + Reduced FMN + Oxygen <=> FMN + Sulfite + H2O + Formaldehyde (R10206, EC 1.14.14.34, 1.14.14.5). Catalysed by alkanesulfonate monooxygenase: msuD_2 (DSM43276_01933).
Cob(I)yrinate a,c diamide <=> Adenosyl cobyrinate a,c diamide. Cob(I)yrinate a,c diamide + ATP <=> Adenosyl cobyrinate a,c diamide + Triphosphate (R05220, EC 2.5.1.17). Catalysed by cob(I)alamin adenosyltransferase: DSM43276_01316; cob(I)alamin adenosyltransferase: cobO.
1-(5'-Phosphoribosyl)-5-amino-4-imidazolecarboxamide <=> 5-Amino-4-imidazolecarboxyamide. 1-(5'-Phosphoribosyl)-5-amino-4-imidazolecarboxamide + Diphosphate <=> 5-Amino-4-imidazolecarboxyamide + 5-Phospho-alpha-D-ribose 1-diphosphate (R04378, EC 2.4.2.7). Catalysed by adenine phosphoribosyltransferase: apt.
